One subsystem of Path2Models BMID000000141604, a genome-scale metabolic model of Salinispora tropica (strain ATCC BAA-916 / DSM 44818 / CNB-440): 14 reactions and 43 genes.
The model assigns no subsystems; reactions are grouped by the KEGG pathway of their KEGG reaction, so a group may be only a fragment of its pathway. Arrows are two-way because the pipeline did not curate directions.

- H2O + crotonoyl-CoA(4-) ⇌ (S)-3-hydroxybutanoyl-CoA(4-) in the intracellular. (S)-3-Hydroxybutanoyl-CoA hydro-lyase (EC 4.2.1.-, 4.2.1.116, 4.2.1.17, 4.2.1.55), encoded by STROP_RS13105 or STROP_RS13165 or STROP_RS13280 or STROP_RS22455 or MetaCyc_GI49_168_MONOMER or MetaCyc_GI49_249_MONOMER or MetaCyc_GI49_719_MONOMER or MetaCyc_GI49_787_MONOMER or MetaCyc_GI49_1176_MONOMER or MetaCyc_GI49_1227_MONOMER or MetaCyc_GI49_3107_MONOMER or MetaCyc_GI49_3499_MONOMER. KEGG R03026.
- H(+) + NADH(2-) + acetoacetyl-CoA(4-) ⇌ (S)-3-hydroxybutanoyl-CoA(4-) + NAD(+) in the intracellular. (S)-3-Hydroxybutanoyl-CoA:NAD+ oxidoreductase (EC 1.1.1.157, 1.1.1.211, 1.1.1.35), encoded by STROP_RS00820 or STROP_RS18190 or STROP_RS18220. KEGG R01975.
- H2O + L-saccharopine + NAD(+) ⇌ H(+) + NADH(2-) + allysine zwitterion + L-glutamate in the intracellular. N6-(L-1,3-Dicarboxypropyl)-L-lysine:NAD+ oxidoreductase (EC 1.5.1.9), encoded by STROP_RS17030 or MetaCyc_GI49_1169_MONOMER or MetaCyc_GI49_2679_MONOMER or MetaCyc_GI49_2853_MONOMER or MetaCyc_GI49_3434_MONOMER. KEGG R02313.
- H2O + L-saccharopine + NADP(+) ⇌ H(+) + allysine zwitterion + NADPH + L-glutamate in the intracellular. N6-(L-1,3-Dicarboxypropyl)-L-lysine:NADP+ oxidoreductase (EC 1.5.1.10, 1.5.1.9), encoded by STROP_RS17030. KEGG R02315.
- H2O + NAD(+) + 4-trimethylammoniobutanal ⇌ 2 H(+) + NADH(2-) + 4-(trimethylammonio)butanoate in the intracellular. 4-Trimethylammoniobutanal:NAD+ 1-oxidoreductase (EC 1.2.1.3, 1.2.1.47), encoded by STROP_RS00395 or STROP_RS04190 or exaC. KEGG R03283.
- H(+) + NADH(2-) + crotonoyl-CoA(4-) ⇌ butanoyl-CoA + NAD(+) in the intracellular. Butanoyl-CoA:(acceptor) 2,3-oxidoreductase (EC 1.3.1.44, 1.3.8.1, 1.3.99.2), encoded by STROP_RS03455 or STROP_RS07855 or STROP_RS21820 or MetaCyc_GI49_1035_MONOMER or MetaCyc_GI49_3658_MONOMER. KEGG R01171.
- H(+) + crotonoyl-CoA(4-) + NADPH ⇌ butanoyl-CoA + NADP(+) in the intracellular. butanoyl-CoA:NADP+ 2,3-oxidoreductase (EC 1.3.1.86), no gene assigned. KEGG R09738.
- H2O + N(6)-hydroxy-L-lysine zwitterion + NADP(+) ⇌ dioxygen + NADPH + L-lysinium(1+) in the intracellular. L-lysine,NADPH:oxygen oxidoreductase (6-hydroxylating) (EC 1.14.13.59), encoded by STROP_RS12830 or MetaCyc_GI49_2584_MONOMER. KEGG R00448.
- L-lysinium(1+) ⇌ (3S)-3,6-diammoniohexanoate in the intracellular. L-Lysine 2,3-aminomutase (EC 5.4.3.2), encoded by STROP_RS11380. KEGG R00461.
- (3S)-3,6-diammoniohexanoate ⇌ (3S,5S)-3,5-diammoniohexanoate in the intracellular. (3S)-3,6-Diaminohexanoate 5,6-aminomutase (EC 5.4.3.3), encoded by kamD or kamE. KEGG R03275.
- CoA + acetoacetyl-CoA(4-) ⇌ 2 acetyl-CoA(4-) in the intracellular. Acetyl-CoA:acetyl-CoA C-acetyltransferase (EC 2.3.1.16, 2.3.1.9), encoded by STROP_RS00710 or STROP_RS04605 or STROP_RS13125 or STROP_RS13150 or STROP_RS13300 or STROP_RS14060 or STROP_RS18150. KEGG R00238.
- 2 H(+) + 2-oxoadipate(2-) + Enzyme N6-(lipoyl)lysine ⇌ CO(2) + [Dihydrolipoyllysine-residue succinyltransferase] S-glutaryldihydrolipoyllysine in the intracellular. 2-Oxoadipate:lipoamde 2-oxidoreductase(decarboxylating and acceptor-succinylating) (EC 1.2.4.2), encoded by STROP_RS18545. KEGG R01940.
- dihydrolipoylprotein + glutaryl-CoA(5-) ⇌ CoA + [Dihydrolipoyllysine-residue succinyltransferase] S-glutaryldihydrolipoyllysine in the intracellular. Glutaryl-CoA:dihydrolipoamide S-succinyltransferase (EC 2.3.1.61), encoded by sucB. KEGG R02571.
- CO(2) + crotonoyl-CoA(4-) + a reduced electron-transfer flavoprotein ⇌ Electron-transferring flavoprotein + glutaryl-CoA(5-) in the intracellular. Glutaryl-CoA:(acceptor) 2,3-oxidoreductase (decarboxylating) (EC 1.3.8.6, 1.3.99.7), encoded by STROP_RS02170. KEGG R02488.

Subsystem: Lysine degradation